6-hydroxymethyl-dihydropterin diphosphate biosynthesis I in Phytophthora infestans
Subsystem of phaeogem Phytophthora infestans, a genome-scale metabolic model of Phytophthora infestans. It holds 4 reactions and 4 genes.

- GTP + H2O => H+ + formate + 7,8-dihydroneopterin 3'-triphosphate in the cytosol. GTP 7,8-8,9-dihydrolase, encoded by (PITG_14066T0) or (PITG_08955T0).
- 7,8-dihydroneopterin 3'-triphosphate + H2O => diphosphate + H+ + 7,8-dihydroneopterin 3'-phosphate in the cytosol. dihydroneopterin triphosphate pyrophosphohydrolase, encoded by PITG_04647T0.
- D-erythro-7,8-dihydroneopterin => glycolaldehyde + 6-(hydroxymethyl)-7,8-dihydropterin in the cytosol. 2-Amino-4-hydroxy-6-(D-erythro-1,2,3-trihydroxypropyl)-7,8-, encoded by PITG_08129T0.
- 6-(hydroxymethyl)-7,8-dihydropterin + ATP => H+ + (7,8-dihydropterin-6-yl)methyl diphosphate + AMP in the cytosol. ATP:2-amino-4-hydroxy-6-hydroxymethyl-7,8-dihydropteridine, encoded by PITG_08129T0.

Genes: PITG_14066T0, PITG_08955T0, PITG_08129T0, PITG_04647T0